Oscillatoria-nigro-viridis (paromita98/RECONSTRUCTION-OF-GENOME-SCALE-METABOLIC-MODEL): crotonyl-CoA/ethylmalonyl-CoA/hydroxybutyryl-CoA cycle (engineered)
Organism: an organism or community that the file does not name
6 reactions and 1 gene.

1. acyl-CoA oxidase (octadecanoyl-CoA), peroxisomal (rxn09475_c0), EC 1.3.3.6
   H+ + O2 + strcoa → H2O2 + (2E)-Octadecenoyl-CoA  (cytosol)

2. acyl-CoA oxidase (hexadecanoyl-CoA), peroxisomal (rxn09476_c0), EC 1.3.3.6
   O2 + Palmitoyl-CoA → H2O2 + (2E)-Hexadecenoyl-CoA  (cytosol)

3. acyl-CoA oxidase (rxn09477_c0), EC 1.3.3.6
   O2 + Myristoyl-CoA → H2O2 + (2E)-Tetradecenoyl-CoA  (cytosol)

4. acyl-CoA oxidase (dodecanoyl-CoA), peroxisomal (rxn09478_c0), EC 1.3.3.6
   O2 + Lauroyl-CoA → H2O2 + (2E)-Dodecenoyl-CoA  (cytosol)

5. acyl-CoA oxidase (decanoyl-CoA), peroxisomal (rxn09479_c0), EC 1.3.3.6
   O2 + Decanoyl-CoA → H2O2 + (2E)-Decenoyl-CoA  (cytosol)

6. succinate-semialdehyde:NADP+ oxidoreductase (CoA-acylating) (rxn16140_c0), EC 1.2.1.76
   H+ + NADPH + Succinyl-CoA ⇌ NADP + CoA + 4-Oxobutanoate  (cytosol)
   Genes: NC_019729_1_6436876_6439458